Starch and sucrose metabolism in an organism or community that the file does not name
Subsystem of 868_or_mb1_mdr_rdr_dp_mb2_lib_bz_fix (JorgeAEP/JorgeEspejel_MasterThesis), a genome-scale metabolic model of an organism or community that the file does not name. It holds 3 reactions and 2 genes.
The model file names no subsystems; reactions are grouped by the subsystem or pathway that their identifiers have in BiGG, VMH, KEGG or MetaCyc, so a group may be only a fragment of its pathway.

1. Alpha glucosidase (MALT), EC 3.2.1.20
   H2O + Maltose → 2 D-Glucose  (cytosol)
   Genes: NCJNGA_03983

2. Maltose 6  phosphate glucosidase (MAL6PG), EC 3.2.1.122
   H2O + Maltose 6'-phosphate ⇌ D-Glucose 6-phosphate + D-Glucose  (cytosol)

3. MNXR86162 (PEPA)
   Maltose + Phosphate → H2O + Maltose 6'-phosphate  (cytosol)
   Genes: NCJNGA_01959

Genes: NCJNGA_03983, NCJNGA_01959